Phenylalanine, tyrosine and tryptophan biosynthesis in Yarrowia lipolytica
Subsystem of v4.1.2 (Halion1/dFBA-Y.lipo), a genome-scale metabolic model of Yarrowia lipolytica. It holds 35 reactions and 20 genes.

1. 2-deoxy-D-arabino-heptulosonate 7-phosphate synthetase (y000020), EC 2.5.1.54
   D-erythrose 4-phosphate + H2O + phosphoenolpyruvate -> 7-phospho-2-dehydro-3-deoxy-D-arabino-heptonic acid + phosphate  (mitochondrion)
   Genes: YALI0B20020g or YALI0C06952g

2. 3-deoxy-D-arabino-heptulosonate 7-phosphate synthetase (y000042), EC 2.5.1.54
   D-erythrose 4-phosphate + H2O + phosphoenolpyruvate -> 7-phospho-2-dehydro-3-deoxy-D-arabino-heptonic acid + phosphate  (cytoplasm)
   Genes: YALI0B20020g or YALI0C06952g
   Evidence: PMID 2880280
   Note: Reaction included due to orthology and bidirectional BLAST with S. cerevisiae gene, added by getModelFromHomology

3. 3-dehydroquinate synthase (y000040), EC 1.1.1.25, 2.5.1.19, 2.7.1.71, 4.2.1.10, 4.2.3.4
   7-phospho-2-dehydro-3-deoxy-D-arabino-heptonic acid -> 3-dehydroquinate + phosphate  (cytoplasm)
   Genes: YALI0F12639g
   Evidence: PMID 6355828
   Note: Reaction included due to orthology and bidirectional BLAST with S. cerevisiae gene, added by getModelFromHomology

4. 3-dehydroquinate dehydratase (y000039), EC 1.1.1.25, 2.5.1.19, 2.7.1.71, 4.2.1.10, 4.2.3.4
   3-dehydroquinate -> 3-dehydroshikimate + H2O  (cytoplasm)
   Genes: YALI0F12639g
   Note: Reaction included due to orthology and bidirectional BLAST with S. cerevisiae gene, added by getModelFromHomology

5. shikimate dehydrogenase (y000996), EC 1.1.1.25, 2.5.1.19, 2.7.1.71, 4.2.1.10, 4.2.3.4
   3-dehydroshikimate + H+ + NADPH -> NADP(+) + shikimate  (cytoplasm)
   Genes: YALI0F12639g
   Evidence: PMID 6355828
   Note: Reaction included due to orthology and bidirectional BLAST with S. cerevisiae gene, added by getModelFromHomology

6. prephenate dehydrogenase (NADP) (y000939), EC 1.3.1.13
   NADP(+) + prephenate -> 3-(4-hydroxyphenyl)pyruvate + carbon dioxide + NADPH  (cytoplasm)
   Genes: YALI0F17644g
   Evidence: PMID 2697638
   Note: Reaction included due to orthology and bidirectional BLAST with S. cerevisiae gene, added by getModelFromHomology

7. tyrosine transaminase (y001063), EC 2.6.1.39, 2.6.1.57
   3-(4-hydroxyphenyl)pyruvate + L-glutamate <-> 2-oxoglutarate + L-tyrosine  (cytoplasm)
   Genes: YALI0E20977g
   Evidence: PMID 9491082, 9491083
   Note: Reaction included due to orthology and bidirectional BLAST with S. cerevisiae gene, added by getModelFromHomology

8. 2-aminoadipate transaminase (y000018), EC 2.6.1.39, 2.6.1.57, 2.6.1.7
   2-oxoadipic acid + L-glutamate <-> 2-oxoglutarate + L-2-aminoadipate  (cytoplasm)
   Genes: YALI0E08360g or YALI0E20977g or YALI0E28787g
   Evidence: PMID 10714900, 19342587
   Note: Reaction included due to orthology and bidirectional BLAST with S. cerevisiae gene, added by getModelFromHomology

9. aspartate transaminase (y000216), EC 2.6.1.1
   2-oxoglutarate + L-aspartate <-> L-glutamate + oxaloacetate  (cytoplasm)
   Genes: YALI0B02178g or YALI0F29337g
   Evidence: PMID 1859361
   Note: Reaction included due to bidirectional BLAST with S. cerevisiae gene, added by getModelFromHomology

10. histidinol-phosphate transaminase (y000538), EC 2.6.1.9
   3-(imidazol-4-yl)-2-oxopropyl dihydrogen phosphate + L-glutamate -> 2-oxoglutarate + L-histidinol phosphate  (cytoplasm)
   Genes: YALI0E01254g
   Note: Reaction included due to orthology and bidirectional BLAST with S. cerevisiae gene, added by getModelFromHomology

11. L-erythro-4-hydroxyglutamate:2-oxoglutarate aminotransferase (y000681), EC 2.6.1.1
   2-oxoglutarate + erythro-4-hydroxy-L-glutamic acid -> L-glutamate + 4-hydroxy-2-oxoglutarate  (cytoplasm)
   Genes: YALI0B02178g or YALI0F29337g
   Note: Reaction included due to bidirectional BLAST with S. cerevisiae gene, added by getModelFromHomology

12. phenylalanine transaminase (y000851), EC 2.6.1.39, 2.6.1.57
   2-oxoglutarate + L-phenylalanine <-> keto-phenylpyruvate + L-glutamate  (cytoplasm)
   Genes: YALI0E20977g
   Evidence: PMID 9491082, 9491083
   Note: Reaction included due to orthology and bidirectional BLAST with S. cerevisiae gene, added by getModelFromHomology

13. phenylalanine transaminase (y002117), EC 2.6.1.57, 2.6.1.7
   L-phenylalanine + pyruvate <-> keto-phenylpyruvate + L-alanine  (cytoplasm)
   Genes: YALI0C05258g
   Evidence: PMID 9491082, 9491083
   Note: Reaction included due to orthology with S. cerevisiae gene, added by getModelFromHomology

14. tryptophan transaminase (y002118), EC 2.6.1.57, 2.6.1.7
   keto-phenylpyruvate + L-tryptophan -> indole-3-pyruvate + L-phenylalanine  (cytoplasm)
   Genes: YALI0C05258g
   Evidence: PMID 9491082, 9491083
   Note: Reaction included due to orthology with S. cerevisiae gene, added by getModelFromHomology

15. tyrosine transaminase (y002119), EC 2.6.1.57, 2.6.1.7
   3-(4-hydroxyphenyl)pyruvate + L-alanine <-> L-tyrosine + pyruvate  (cytoplasm)
   Genes: YALI0C05258g
   Evidence: PMID 9491082, 9491083
   Note: Reaction included due to orthology with S. cerevisiae gene, added by getModelFromHomology

16. tryptophan transaminase (y001056), EC 2.6.1.39, 2.6.1.57
   2-oxoglutarate + L-tryptophan -> indole-3-pyruvate + L-glutamate  (cytoplasm)
   Genes: YALI0E20977g
   Evidence: PMID 9491082, 9491083
   Note: Reaction included due to orthology and bidirectional BLAST with S. cerevisiae gene, added by getModelFromHomology

17. 4-hydroxyphenylpyruvate dioxygenase (y300035), EC 1.13.11.27
   3-(4-hydroxyphenyl)pyruvate + oxygen -> carbon dioxide + homogentisate  (cytoplasm)
   Genes: YALI0B21846g
   Note: Manual curation from iYali4

18. homogentisate 1,2-dioxygenase (y300036), EC 1.13.11.5
   oxygen + homogentisate -> H+ + 4-maleyl-acetoacetate  (cytoplasm)
   Note: Manual curation from iYali4

19. maleylacetoacetate isomerase (y300037), EC 5.2.1.2
   4-maleyl-acetoacetate <-> 4-fumaryl-acetoacetate  (cytoplasm)
   Note: Manual curation from iYali4

20. fumarylacetoacetase (y300038), EC 3.7.1.2
   H2O + 4-fumaryl-acetoacetate -> fumarate + H+ + acetoacetate  (cytoplasm)
   Note: Manual curation from iYali4

21. shikimate kinase (y000997), EC 1.1.1.25, 2.5.1.19, 2.7.1.71, 4.2.1.10, 4.2.3.4
   ATP + shikimate -> 3-phosphoshikimic acid + ADP + H+  (cytoplasm)
   Genes: YALI0F12639g
   Evidence: PMID 6355828
   Note: Reaction included due to orthology and bidirectional BLAST with S. cerevisiae gene, added by getModelFromHomology

22. 3-phosphoshikimate 1-carboxyvinyltransferase (y000065), EC 1.1.1.25, 2.5.1.19, 2.7.1.71, 4.2.1.10, 4.2.3.4
   3-phosphoshikimic acid + phosphoenolpyruvate -> 5-O-(1-carboxyvinyl)-3-phosphoshikimic acid + phosphate  (cytoplasm)
   Genes: YALI0F12639g
   Evidence: PMID 6355828
   Note: Reaction included due to orthology and bidirectional BLAST with S. cerevisiae gene, added by getModelFromHomology

23. chorismate synthase (y000279), EC 4.2.3.5
   5-O-(1-carboxyvinyl)-3-phosphoshikimic acid -> chorismate + phosphate  (cytoplasm)
   Genes: YALI0D17930g
   Evidence: PMID 8971708
   Note: Reaction included due to orthology and bidirectional BLAST with S. cerevisiae gene, added by getModelFromHomology

24. anthranilate synthase (y000203), EC 4.1.3.27
   chorismate + L-glutamine -> anthranilate + H+ + L-glutamate + pyruvate  (cytoplasm)
   Genes: YALI0E14751g and YALI0D11110g
   Evidence: PMID 8001582
   Note: Reaction included due to orthology and bidirectional BLAST with S. cerevisiae gene, added by getModelFromHomology

25. anthranilate phosphoribosyltransferase (y000202), EC 2.4.2.18
   anthranilate + PRPP -> diphosphate + N-(5-phospho-beta-D-ribosyl)anthranilate  (cytoplasm)
   Genes: YALI0D27170g
   Note: Reaction included due to orthology and bidirectional BLAST with S. cerevisiae gene, added by getModelFromHomology

26. phosphoribosylanthranilate isomerase (y000913), EC 5.3.1.24
   N-(5-phospho-beta-D-ribosyl)anthranilate -> 1-(2-carboxyphenylamino)-1-deoxy-D-ribulose 5-phosphate  (cytoplasm)
   Genes: YALI0B07667g
   Evidence: PMID 348687
   Note: Reaction included due to bidirectional BLAST with S. cerevisiae gene, added by getModelFromHomology

27. indole-3-glycerol-phosphate synthase (y000566), EC 4.1.1.48, 4.1.3.27
   1-(2-carboxyphenylamino)-1-deoxy-D-ribulose 5-phosphate + H+ -> 1-C-(indol-3-yl)glycerol 3-phosphate + carbon dioxide + H2O  (cytoplasm)
   Genes: YALI0D11110g
   Evidence: PMID 6323449
   Note: Reaction included due to orthology and bidirectional BLAST with S. cerevisiae gene, added by getModelFromHomology

28. tryptophan synthase (indoleglycerol phosphate) (y001055), EC 4.2.1.20
   1-C-(indol-3-yl)glycerol 3-phosphate + L-serine -> glyceraldehyde 3-phosphate + H2O + L-tryptophan  (cytoplasm)
   Genes: YALI0F24893g
   Evidence: PMID 6342605
   Note: Reaction included due to orthology and bidirectional BLAST with S. cerevisiae gene, added by getModelFromHomology

29. chorismate mutase (y000278), EC 5.4.99.5
   chorismate -> prephenate  (cytoplasm)
   Genes: YALI0E17479g
   Evidence: PMID 3027508
   Note: Reaction included due to orthology and bidirectional BLAST with S. cerevisiae gene, added by getModelFromHomology

30. prephenate dehydratase (y000938), EC 4.2.1.51
   H+ + prephenate -> carbon dioxide + H2O + keto-phenylpyruvate  (cytoplasm)
   Genes: YALI0B17336g
   Evidence: PMID 7502583
   Note: Reaction included due to orthology with S. cerevisiae gene, added by getModelFromHomology

31. aspartate transaminase (y000217), EC 2.6.1.1
   L-glutamate + oxaloacetate -> 2-oxoglutarate + L-aspartate  (mitochondrion)
   Genes: YALI0B02178g or YALI0F29337g
   Evidence: PMID 1482685
   Note: Reaction included due to orthology with S. cerevisiae gene

32. L-erythro-4-hydroxyglutamate:2-oxoglutarate aminotransferase (y000682), EC 2.6.1.1
   2-oxoglutarate + erythro-4-hydroxy-L-glutamic acid -> L-glutamate + 4-hydroxy-2-oxoglutarate  (mitochondrion)
   Genes: YALI0B02178g or YALI0F29337g
   Note: Reaction included due to orthology with S. cerevisiae gene

33. aspartate transaminase (y000218), EC 2.6.1.1
   2-oxoglutarate + L-aspartate <-> L-glutamate + oxaloacetate  (peroxisome)
   Genes: YALI0B02178g or YALI0F29337g
   Evidence: PMID 9288922
   Note: Reaction included due to bidirectional BLAST with S. cerevisiae gene, added by getModelFromHomology

34. tyrosine transaminase (y001065), EC 2.6.1.1
   3-(4-hydroxyphenyl)pyruvate + L-glutamate -> 2-oxoglutarate + L-tyrosine  (peroxisome)
   Genes: YALI0B02178g or YALI0F29337g
   Note: Reaction included due to bidirectional BLAST with S. cerevisiae gene, added by getModelFromHomology

35. L-erythro-4-hydroxyglutamate:2-oxoglutarate aminotransferase (y000683), EC 2.6.1.1
   2-oxoglutarate + erythro-4-hydroxy-L-glutamic acid -> 4-hydroxy-2-oxoglutarate + L-glutamate  (peroxisome)
   Genes: YALI0B02178g or YALI0F29337g
   Note: Reaction included due to bidirectional BLAST with S. cerevisiae gene, added by getModelFromHomology

Genes: YALI0E08360g, YALI0E20977g, YALI0E28787g, YALI0B20020g, YALI0C06952g, YALI0F12639g, YALI0D27170g, YALI0E14751g, YALI0D11110g, YALI0B02178g, YALI0F29337g, YALI0E17479g, YALI0D17930g, YALI0E01254g, YALI0B07667g, YALI0B17336g, YALI0F17644g, YALI0F24893g, YALI0C05258g, YALI0B21846g